One subsystem of AGORA2 Campylobacter jejuni str NCCP No 15742, a genome-scale metabolic model of Campylobacter jejuni str NCCP No 15742, version 2.01: 3 reactions and 9 genes.

1. 2-dehydro-3-deoxy-6-phosphogalactonate aldolase, EC 4.1.2.21
   2-Dehydro-3-deoxy-D-galactonate 6-phosphate <=> Glyceraldehyde 3-phosphate + Pyruvate  (cytosol)
   Genes: H463_RS0101715 or WP_002854273.1 or WP_002867468.1 or WP_002779270.1
   MetaNetX MNXR55208

2. UTP-Glucose-1-Phosphate Uridylyltransferase, EC 2.7.7.9
   D-Glucose 1-phosphate + proton + UTP <=> Diphosphate + UDPglucose  (cytosol)
   Genes: H463_RS0107435 or WP_002860681.1
   MetaNetX MNXR69105

3. UDPglucose 4-Epimerase, EC 5.1.3.2
   UDPglucose <=> UDP-D-galactose(2-)  (cytosol)
   Genes: H463_RS0105610 or WP_002873898.1 or H463_RS0106500
   KEGG R00291; MetaNetX MNXR105057

Genes: H463_RS0101715, WP_002854273.1, WP_002867468.1, WP_002779270.1, H463_RS0107435, WP_002860681.1, H463_RS0105610, WP_002873898.1, H463_RS0106500

Subsystem: Galactose metabolism